One subsystem of BiGGr 37762_6, a genome-scale metabolic model of Escherichia coli B (genome 37762.6): 3 reactions and 2 genes.
The model file names no subsystems; reactions are grouped by the subsystem or pathway that their identifiers have in BiGG, VMH, KEGG or MetaCyc, so a group may be only a fragment of its pathway.

reaction | equation | compartment | EC | gene rule | PMID
guanylate cyclase | GTP(4-) => 3',5'-cyclic GMP(1-) + diphosphate(3-) | cytosol | 4.6.1.1, 4.6.1.2 | - | -
guanosine-5'-triphosphate,3'-diphosphate diphosphatase | guanosine 3'-diphosphate 5'-triphosphate(7-) + H2O => hydron + phosphate + guanosine 3',5'-bis(diphosphate)(6-) | cytosol | 3.6.1.11, 3.6.1.40 | KJKPBCMM_00076 | -
guanine deaminase | guanine + H2O + hydron => ammonium + 7H-xanthine | cytosol | 3.5.4.3 | KJKPBCMM_03622 | -

Subsystem: Purine metabolism